Lipopolysaccharide Biosynthesis / Recycling in Achromobacter xylosoxidans
Subsystem of Achromobacter xylosoxidans GCA_010815595.1 (cristalzucsd/Achromobacter_xylosoxidans), a genome-scale metabolic model of Achromobacter xylosoxidans. It holds 41 reactions and 34 genes.
The model file names no subsystems; reactions are grouped by the subsystem or pathway that their identifiers have in BiGG, VMH, KEGG or MetaCyc, so a group may be only a fragment of its pathway.

- Inner core oligosaccharide lipid A (E coli) + UDPglucose -> H+ + Glucosyl-inner core oligosaccharide lipid A + UDP in the cytoplasm. Glucosyltransferase I (LPS core synthesis), encoded by G_NEV07662__46__1 [NEV07662.1].
- Glucosyl-galactosyl-glucosyl-inner core oligosaccharide lipid A + UDPglucose -> H+ + Glucosyl-glucosyl-galactosyl-glucosyl-inner core oligosaccharide lipid A + UDP in the cytoplasm. Glucosyltransferase III (LPS core synthesis), encoded by G_NEV07664__46__1 [NEV07664.1].
- ADP-L-glycero-D-manno-heptose + Glucosyl-glucosyl-galactosyl-glucosyl-inner core oligosaccharide lipid A -> H+ + ADP + Core oligosaccharide lipid A in the cytoplasm. Heptosyltransferase IV (LPS core synthesis) (EC 2.4.1.56), encoded by G_NEV03837__46__1 [NEV03837.1].
- ATP [cytoplasm] + H2O [cytoplasm] + Core oligosaccharide lipid A [cytoplasm] -> H+ [cytoplasm] + ADP [cytoplasm] + Phosphate [cytoplasm] + Core oligosaccharide lipid A [periplasm]. Core oligosaccharide lipid A transport via ABC system (periplasm), encoded by G_NEV07671__46__1 [NEV07671.1].
- ATP [cytoplasm] + Core oligosaccharide lipid A [periplasm] + H2O [cytoplasm] -> H+ [cytoplasm] + ADP [cytoplasm] + Phosphate [cytoplasm] + Core oligosaccharide lipid A [extracellular]. Core oligosaccharide lipid A transport via ABC system (periplasm to extracellular), encoded by (G_NEV05747__46__1 [NEV05747.1] or G_NEV05747__46__1 [NEV05747.1]) and G_NEV04797__46__1 [NEV04797.1] and G_NEV04796__46__1 [NEV04796.1] and G_NEV04023__46__1 [NEV04023.1] and G_NEV08205__46__1 [NEV08205.1] and G_NEV04795__46__1 [NEV04795.1] and G_NEV05501__46__1 [NEV05501.1].
- H+ + Core oligosaccharide lipid A + Hexadecanoate (n-C16:0) -> Hepta-acylated core oligosaccharide lipid A (E. coli) + H2O in the extracellular. Core oligosaccharide lipid A:hexadecanoate transferase (n-C16:0) (extracellular membrane), encoded by G_NEV05420__46__1 [NEV05420.1].
- Undecaprenyl-diphospho N-acetylglucosamine-N-acetylmannosaminuronate-N-acetamido-4,6-dideoxy-D-galactose [cytoplasm] -> Undecaprenyl-diphospho N-acetylglucosamine-N-acetylmannosaminuronate-N-acetamido-4,6-dideoxy-D-galactose [periplasm]. Enterobacterial common antigen transferase (flippase, cytoplasm to periplasm), encoded by G_NEV04409__46__1 [NEV04409.1].
- ATP [cytoplasm] + KDO(2)-lipid IV(A) [periplasm] + H2O [cytoplasm] -> H+ [cytoplasm] + ADP [cytoplasm] + Phosphate [cytoplasm] + KDO(2)-lipid IV(A) [extracellular]. KDO(2)-lipid IV A transport via ABC system (periplasm to extracellular), encoded by G_NEV04797__46__1 [NEV04797.1].
- ATP [cytoplasm] + 4-Amino-4-deoxy-L-arabinose modified core oligosaccharide lipid A [periplasm] + H2O [cytoplasm] -> H+ [cytoplasm] + ADP [cytoplasm] + Phosphate [cytoplasm] + 4-Amino-4-deoxy-L-arabinose modified core oligosaccharide lipid A [extracellular]. Arabinose modified core oligosaccharide lipid A transport via ABC system (periplasm to extracellular), encoded by G_NEV04797__46__1 [NEV04797.1].
- ATP [cytoplasm] + (enterobacterial common antigen)x4 core oligosaccharide lipid A [periplasm] + H2O [cytoplasm] -> H+ [cytoplasm] + ADP [cytoplasm] + Phosphate [cytoplasm] + (enterobacterial common antigen)x4 core oligosaccharide lipid A [extracellular]. Enterobacterial common antigen (x4) core oligosaccharide lipid A transport via ABC system (periplasm to extracellular), encoded by G_NEV06484__46__1 [NEV06484.1].
- Core oligosaccharide lipid A diphosphate [periplasm] + ATP [cytoplasm] + H2O [cytoplasm] -> H+ [cytoplasm] + ADP [cytoplasm] + Phosphate [cytoplasm] + Core oligosaccharide lipid A diphosphate [extracellular]. Core oligosaccharide lipid A diphosphate transport via ABC system (periplasm to extracellular), encoded by G_NEV04797__46__1 [NEV04797.1].
- Sedoheptulose 7-phosphate -> D-Glycero-D-manno-heptose 7-phosphate in the cytoplasm. Sedoheptulose 7-phosphate isomerase (EC 5.3.1.28), encoded by G_NEV08860__46__1 [NEV08860.1].
- ATP + D-Glycero-D-manno-heptose 7-phosphate -> H+ + ADP + D-Glycero-D-manno-heptose 1,7-bisphosphate in the cytoplasm. D-glycero-D-manno-heptose 7-phosphate kinase, encoded by G_NEV05242__46__1 [NEV05242.1].
- H2O + D-Glycero-D-manno-heptose 1,7-bisphosphate -> Phosphate + D-Glycero-D-manno-heptose 1-phosphate in the cytoplasm. D-glycero-D-manno-heptose 1,7-bisphosphate phosphatase, encoded by G_NEV05513__46__1 [NEV05513.1].
- H+ + ATP + D-Glycero-D-manno-heptose 1-phosphate -> Diphosphate + ADP-D-glycero-D-manno-heptose in the cytoplasm. D-glycero-D-manno-hepose 1-phosphate adenyltransferase (EC 2.7.7.70), encoded by G_NEV09168__46__1 [NEV09168.1] or G_NEV05242__46__1 [NEV05242.1].
- ADP-D-glycero-D-manno-heptose -> ADP-L-glycero-D-manno-heptose in the cytoplasm. ADP-D-glycero-D-manno-heptose epimerase (EC 5.1.3.20), encoded by G_NEV05243__46__1 [NEV05243.1].
- ADP-L-glycero-D-manno-heptose + KDO(2)-lipid (A) -> H+ + Heptosyl-kdo2-lipidA + ADP in the cytoplasm. Heptosyltransferase I (LPS core synthesis) (EC 2.4), encoded by G_NEV03430__46__1 [NEV03430.1].
- ADP-L-glycero-D-manno-heptose + Phospho-heptosyl-heptosyl-kdo2-lipidA -> Heptosyl-phospho-heptosyl-heptosyl-kdo2-lipidA + H+ + ADP in the cytoplasm. Heptosyltransferase III (LPS core synthesis), encoded by G_NEV03430__46__1 [NEV03430.1].
- Uridine 5''-diphospho-{beta}-4-deoxy-4-formamido-L-arabinose + Undecaprenyl phosphate -> Undecaprenyl phosphate-4-amino-4-formyl-L-arabinose + UDP in the cytoplasm. Undecaprenyl phosphate-L-Ara4FN transferase, encoded by G_NEV05577__46__1 [NEV05577.1].
- ATP [cytoplasm] + Phosphoethanolamine KDO(2)-lipid (A) [periplasm] + H2O [cytoplasm] -> H+ [cytoplasm] + ADP [cytoplasm] + Phosphate [cytoplasm] + Phosphoethanolamine KDO(2)-lipid (A) [extracellular]. Phosphoethanolamine lipid A transport via ABC system (periplasm to extracellular), encoded by G_NEV07413__46__1 [NEV07413.1].
- ATP [cytoplasm] + H2O [cytoplasm] + (O16 antigen)x4 core oligosaccharide lipid A [periplasm] -> H+ [cytoplasm] + (O16 antigen)x4 core oligosaccharide lipid A [extracellular] + ADP [cytoplasm] + Phosphate [cytoplasm]. O16 antigen (x4) core oligosaccharide lipid A transport via ABC system (periplasm to extracellular), encoded by (G_NEV05747__46__1 [NEV05747.1] or G_NEV05747__46__1 [NEV05747.1]) and G_NEV04797__46__1 [NEV04797.1] and G_NEV04796__46__1 [NEV04796.1] and G_NEV04023__46__1 [NEV04023.1] and G_NEV08205__46__1 [NEV08205.1] and G_NEV04795__46__1 [NEV04795.1] and G_NEV05501__46__1 [NEV05501.1].
- Phosphoenolpyruvate + H2O + D-Arabinose 5-phosphate -> Phosphate + 3-Deoxy-D-manno-octulosonate 8-phosphate in the cytoplasm. 3-deoxy -D-manno-octulosonic -acid 8-phosphate synthase (EC 2.5.1.55), encoded by G_NEV03923__46__1 [NEV03923.1].
- H2O + 3-Deoxy-D-manno-octulosonate 8-phosphate -> Phosphate + 3-Deoxy-D-manno-2-octulosonate in the cytoplasm. 3-deoxy-manno-octulosonate-8-phosphatase (EC 3.1.3.45), encoded by G_NEV04794__46__1 [NEV04794.1].
- CTP + 3-Deoxy-D-manno-2-octulosonate -> Diphosphate + CMP-3-deoxy-D-manno-octulosonate in the cytoplasm. 3-deoxy-manno-octulosonate cytidylyltransferase (EC 2.7.7.38), encoded by G_NEV08640__46__1 [NEV08640.1].
- CMP-3-deoxy-D-manno-octulosonate + 2,3,2'3'-Tetrakis(beta-hydroxymyristoyl)-D-glucosaminyl-1,6-beta-D-glucosamine 1,4'-bisphosphate -> H+ + CMP + KDO-lipid IV(A) in the cytoplasm. 3-deoxy-D-manno-octulosonic acid transferase (EC 2.4.99.12), encoded by G_NEV03429__46__1 [NEV03429.1].
- CMP-3-deoxy-D-manno-octulosonate + KDO-lipid IV(A) -> H+ + CMP + KDO(2)-lipid IV(A) in the cytoplasm. 3-deoxy-D-manno-octulosonic acid transferase (EC 2.4.99.13), encoded by G_NEV03429__46__1 [NEV03429.1].
- Dodecanoyl-ACP (n-C12:0ACP) + KDO(2)-lipid IV(A) -> KDO(2)-lipid IV(A) with laurate + Acyl carrier protein in the cytoplasm. Endotoxin Synthesis (lauroyl transferase) (EC 2.3.1.241), encoded by G_NEV04420__46__1 [NEV04420.1] or G_NEV04420__46__1 [NEV04420.1].
- UDP-N-acetyl-D-glucosamine + (R)-3-Hydroxytetradecanoyl-[acyl-carrier protein] <-> UDP-3-O-(3-hydroxytetradecanoyl)-N-acetylglucosamine + Acyl carrier protein in the cytoplasm. UDP-N-acetylglucosamine acyltransferase (EC 2.3.1.129), encoded by G_NEV05873__46__1 [NEV05873.1].
- UDP-3-O-(3-hydroxytetradecanoyl)-N-acetylglucosamine + H2O -> Acetate + UDP-3-O-(3-hydroxytetradecanoyl)-D-glucosamine in the cytoplasm. UDP-3-O-acetylglucosamine deacetylase (EC 3.5.1.108), encoded by G_NEV05432__46__1 [NEV05432.1].
- UDP-3-O-(3-hydroxytetradecanoyl)-D-glucosamine + (R)-3-Hydroxytetradecanoyl-[acyl-carrier protein] -> H+ + UDP-2,3-bis(3-hydroxytetradecanoyl)glucosamine + Acyl carrier protein in the cytoplasm. UDP-3-O-(3-hydroxymyristoyl)glucosamine acyltransferase (EC 2.3.1.191), encoded by G_NEV05871__46__1 [NEV05871.1].
- UDP-2,3-bis(3-hydroxytetradecanoyl)glucosamine + H2O -> 2 H+ + UMP + 2,3-Bis(3-hydroxytetradecanoyl)-beta-D-glucosaminyl 1-phosphate in the cytoplasm. UDP-sugar hydrolase (EC 3.6.1.54), encoded by G_NEV09028__46__1 [NEV09028.1].
- 2,3-Bis(3-hydroxytetradecanoyl)-beta-D-glucosaminyl 1-phosphate + UDP-2,3-bis(3-hydroxytetradecanoyl)glucosamine -> H+ + Lipid A Disaccharide + UDP in the cytoplasm. Lipid A disaccaride synthase (EC 2.4.1.182), encoded by G_NEV05874__46__1 [NEV05874.1].
- ATP + Lipid A Disaccharide -> H+ + ADP + 2,3,2'3'-Tetrakis(beta-hydroxymyristoyl)-D-glucosaminyl-1,6-beta-D-glucosamine 1,4'-bisphosphate in the cytoplasm. Tetraacyldisaccharide 4'kinase (EC 2.7.1.130), encoded by G_NEV08637__46__1 [NEV08637.1].
- KDO(2)-lipid IV(A) with laurate + Myristoyl-ACP (n-C14:0ACP) -> KDO(2)-lipid (A) + Acyl carrier protein in the cytoplasm. Endotoxin Synthesis (myristoyl transferase) (EC 2.3.1.243), encoded by G_NEV04421__46__1 [NEV04421.1].
- KDO(2)-lipid (A) [cytoplasm] + ATP [cytoplasm] + H2O [cytoplasm] -> H+ [cytoplasm] + ADP [cytoplasm] + Phosphate [cytoplasm] + KDO(2)-lipid (A) [periplasm]. Lipid A transport via ABC system (periplasm), encoded by G_NEV07671__46__1 [NEV07671.1].
- KDO(2)-lipid (A) [periplasm] + ATP [cytoplasm] + H2O [cytoplasm] -> H+ [cytoplasm] + ADP [cytoplasm] + Phosphate [cytoplasm] + KDO(2)-lipid (A) [extracellular]. Lipid A transport via ABC system (periplasm to extracellular), encoded by (G_NEV05747__46__1 [NEV05747.1] or G_NEV05747__46__1 [NEV05747.1]) and G_NEV04797__46__1 [NEV04797.1] and G_NEV04796__46__1 [NEV04796.1] and G_NEV04023__46__1 [NEV04023.1] and G_NEV08205__46__1 [NEV08205.1] and G_NEV04795__46__1 [NEV04795.1] and G_NEV05501__46__1 [NEV05501.1].
- H+ + KDO(2)-lipid (A) + Hexadecanoate (n-C16:0) -> Hepta-acylated KDO(2)-lipid (A) + H2O in the extracellular. Lipid A:hexadecanoate transferase (n-C16:0) (extracellular membrane), encoded by G_NEV05420__46__1 [NEV05420.1].
- Cis-hexadec-9-enoyl-[acyl-carrier protein] (n-C16:1) + KDO(2)-lipid IV(A) -> KDO(2)-lipid IV(A) with palmitoleoyl + Acyl carrier protein in the cytoplasm. Endotoxin Synthesis (palmitoleoyl ACP), encoded by G_NEV04421__46__1 [NEV04421.1].
- KDO(2)-lipid IV(A) with palmitoleoyl + Myristoyl-ACP (n-C14:0ACP) -> Cold adapted KDO(2)-lipid (A) + Acyl carrier protein in the cytoplasm. Endotoxin Synthesis (myristoyl transferase), encoded by G_NEV04421__46__1 [NEV04421.1].
- ATP [cytoplasm] + H2O [cytoplasm] + Cold adapted KDO(2)-lipid (A) [cytoplasm] -> H+ [cytoplasm] + Cold adapted KDO(2)-lipid (A) [periplasm] + ADP [cytoplasm] + Phosphate [cytoplasm]. Lipid (cold) A transport via ABC system (periplasm), encoded by G_NEV07671__46__1 [NEV07671.1].
- Cold adapted KDO(2)-lipid (A) [periplasm] + ATP [cytoplasm] + H2O [cytoplasm] -> H+ [cytoplasm] + ADP [cytoplasm] + Cold adapted KDO(2)-lipid (A) [extracellular] + Phosphate [cytoplasm]. Cold lipid A transport via ABC system (periplasm to extracellular), encoded by G_NEV04797__46__1 [NEV04797.1].